iCbes, Genome-scale metabolic model of Cladicellulosiruptor bescii (zhanglab/GEM-iCbes): "Valine, leucine and isoleucine degradation"
Organism: an organism or community that the file does not name
7 reactions and 5 genes.

1. L-Leucine:2-oxoglutarate aminotransferase, EC 2.6.1.6, 2.6.1.42, 2.6.1.67
   2-Oxoglutarate + L-Leucine <-> L-Glutamate + 4-Methyl-2-oxopentanoate  (cytosol)
   Genes: Athe_0664

2. L-Valine:2-oxoglutarate aminotransferase, EC 2.6.1.6, 2.6.1.42
   2-Oxoglutarate + L-Valine <-> L-Glutamate + 3-Methyl-2-oxobutanoic acid  (cytosol)
   Genes: Athe_0664

3. L-Isoleucine:2-oxoglutarate aminotransferase, EC 2.6.1.42
   2-Oxoglutarate + L-Isoleucine <-> L-Glutamate + (S)-3-Methyl-2-oxopentanoic acid  (cytosol)
   Genes: Athe_0664

4. (S)-3-methyl-2-oxopentanoate:NAD+ 2-oxidoreductase (CoA-methylbutanoylating), EC 1.2.1.25
   NAD+ + CoA + (S)-3-Methyl-2-oxopentanoic acid -> NADH + CO2 + (S)-2-Methylbutanoyl-CoA  (cytosol)
   Genes: Athe_0704 and Athe_0703 and Athe_0702

5. 3-methyl-2-oxobutanoate:NAD+ oxidoreductase (CoA-mehtylpropanoylating), EC 1.2.1.25
   NAD+ + CoA + 3-Methyl-2-oxobutanoic acid -> NADH + CO2 + 2-Methylpropanoyl-CoA  (cytosol)
   Genes: Athe_0704 and Athe_0703 and Athe_0702

6. 4-methyl-2-oxopentanoate:NAD+ oxidoreductase (CoA-mehtylpropanoylating), EC 1.2.1.25
   NAD+ + CoA + 4-Methyl-2-oxopentanoate -> NADH + CO2 + 3-Methylbutanoyl-CoA  (cytosol)
   Genes: Athe_0704 and Athe_0703 and Athe_0702

7. propanoyl-CoA:carbon-dioxide ligase (ADP-forming), EC 6.4.1.3
   ATP + Propanoyl-CoA + HCO3- <-> ADP + Orthophosphate + H+ + (S)-Methylmalonyl-CoA  (cytosol)
   Genes: Athe_1316